NAD Metabolism in an organism or community that the file does not name
Subsystem of iCTH775 (maranasgroup/iCTH669), a genome-scale metabolic model of an organism or community that the file does not name. It holds 5 reactions and 6 genes.
The model file names no subsystems; reactions are grouped by the subsystem or pathway that their identifiers have in BiGG, VMH, KEGG or MetaCyc, so a group may be only a fragment of its pathway.

1. Nicotinate-mononucleotide adenylyltransferase (NADS2), EC 6.3.5.1
   ATP_c + Deamido NAD c + L Glutamine c + H2O_c → AMP_c + L Glutamate c + 2 H plus c + NAD_c + PPi_c  (cytosol)
   Genes: CLO1313_RS09620_CDS_1

2. Purine nucleoside phosphorylase (PNP), EC 2.4.2.1
   Phosphate_c + N Ribosylnicotinamide c ⇌ H plus c + Nicotinamide_c + Ribose 1 phosphate c  (cytosol)
   Genes: GenBank_protein_of_unknown_function_DUF152 or GenBank_purine_nucleoside_phosphorylase or GenBank_purine_nucleoside_phosphorylase_I,_inosine_and_guanosine__specific

3. Nucleotide phosphatase (NP1), EC 2.4.2.1
   Nicotinate D ribonucleoside c + Phosphate_c ⇌ H plus c + Niacin_c + Ribose 1 phosphate c  (cytosol)
   Genes: GenBank_protein_of_unknown_function_DUF152 or GenBank_purine_nucleoside_phosphorylase or GenBank_purine_nucleoside_phosphorylase_I,_inosine_and_guanosine__specific

4. Nicotinate D-ribonucleotide synthase (ATP) (NICRNS), EC 2.7.1.173
   ATP_c + Nicotinate D ribonucleoside c → ADP_c + H plus c + Nicotinate ribonucleotide c  (cytosol)
   Genes: CLO1313_RS08400_CDS_1

5. 5'-nucleotidase (NT5C), EC 3.1.3.5
   H2O_c + Nicotinate ribonucleotide c → Nicotinate D ribonucleoside c + Phosphate_c  (cytosol)
   Genes: CLO1313_RS15500